Cardiolipin Biosynthesis CL(i-13:0/a-15:0/i-12:0/i-16:0) (SMP0055704, PW056621)

Organism: Homo sapiens
Category: Disease

Summary:
Cardiolipin (CL) is an important component of the inner mitochondrial membrane where it constitutes about 20% of the total lipid composition. It is essential for the optimal function of numerous enzymes that are involved in mitochondrial energy metabolism. (Wikipedia) Cardiolipin biosynthesis occurs mainly in the mitochondria, but there also exists an alternative synthesis route for CDP-diacylglycerol that takes place in the endoplasmic reticulum. This second route may supplement this pathway. All membrane-localized enzymes are coloured dark green in the image. First, dihydroxyacetone phosphate (or glycerone phosphate) from glycolysis is used by the cytosolic enzyme glycerol-3-phosphate dehydrogenase [NAD(+)] to synthesize sn-glycerol 3-phosphate. Second, the mitochondrial outer membrane enzyme glycerol-3-phosphate acyltransferase esterifies an acyl-group to the sn-1 position of sn-glycerol 3-phosphate to form 1-acyl-sn-glycerol 3-phosphate (lysophosphatidic acid or LPA). Third, the enzyme 1-acyl-sn-glycerol-3-phosphate acyltransferase converts LPA into phosphatidic acid (PA or 1,2-diacyl-sn-glycerol 3-phosphate) by esterifying an acyl-group to the sn-2 position of the glycerol backbone. PA is then transferred to the inner mitochondrial membrane to continue cardiolipin synthesis. Fourth, magnesium-dependent phosphatidate cytidylyltransferase catalyzes the conversion of PA into CDP-diacylglycerol. Fifth, CDP-diacylglycerol--glycerol-3-phosphate 3-phosphatidyltransferase synthesizes phosphatidylglycerophosphate (PGP). Sixth, phosphatidylglycerophosphatase and protein-tyrosine phosphatase dephosphorylates PGP to form phosphatidylglycerol (PG). Last, cardiolipin synthase catalyzes the synthesis of cardiolipin by transferring a phosphatidyl group from a second CDP-diacylglycerol to PG. It requires a divalent metal cation cofactor. Newly synthesized cardiolipins undergo remodeling, a process carried out by the enzyme tafazzin. A mutated tafazzin gene disrupts this post-synthetic remodeling and causes Barth syndrome (BTHS), an X-linked human disease (PMID: 16973164). BTHS patients seem to lack acyl specificity and consequently, many potential cardiolipin species can exist (PMID: 16226238).

Proteins:
Phosphatidate cytidylyltransferase 2 (CDS2, O95674); Cardiolipin synthase (CRLS1, Q9UJA2); CDP-diacylglycerol--glycerol-3-phosphate 3-phosphatidyltransferase, mitochondrial (PGS1, Q32NB8); Glycerol-3-phosphate acyltransferase 1, mitochondrial (GPAM, Q9HCL2); Glycerol-3-phosphate dehydrogenase [NAD(+)], cytoplasmic (GPD1, P21695); Phosphatidylglycerophosphatase and protein-tyrosine phosphatase 1 (PTPMT1, Q8WUK0); 1-acyl-sn-glycerol-3-phosphate acyltransferase epsilon (AGPAT5, Q9NUQ2)

Metabolites:
Anteisopentadecanoyl-CoA; CDP-DG(i-12:0/i-16:0); CDP-DG(i-13:0/a-15:0); CL(i-13:0/a-15:0/i-12:0/i-16:0); Coenzyme A; Cytidine monophosphate; Cytidine triphosphate; Dihydroxyacetone phosphate; Glycerol 3-phosphate; Hydrogen Ion; Isotridecanoyl-CoA; LPA(i-13:0/0:0); NAD; NADH; PA(i-13:0/a-15:0); PG(i-13:0/a-15:0); PGP(i-13:0/a-15:0); Phosphate; Pyrophosphate; Water

Reactions and transport:
1. NADH + Dihydroxyacetone phosphate + Hydrogen Ion => NAD + Glycerol 3-phosphate; catalyst: Glycerol-3-phosphate dehydrogenase [NAD(+)], cytoplasmic (GPD1)
2. Isotridecanoyl-CoA + Glycerol 3-phosphate => Coenzyme A + LPA(i-13:0/0:0); catalyst: Glycerol-3-phosphate acyltransferase 1, mitochondrial (GPAM)
3. LPA(i-13:0/0:0) + Anteisopentadecanoyl-CoA => Coenzyme A + PA(i-13:0/a-15:0); catalyst: 1-acyl-sn-glycerol-3-phosphate acyltransferase epsilon (AGPAT5)
4. Cytidine triphosphate + PA(i-13:0/a-15:0) => CDP-DG(i-13:0/a-15:0) + Pyrophosphate; catalyst: Phosphatidate cytidylyltransferase 2 (CDS2); EC 2.7.7.41
5. CDP-DG(i-13:0/a-15:0) + Glycerol 3-phosphate => PGP(i-13:0/a-15:0) + Cytidine monophosphate; catalyst: CDP-diacylglycerol--glycerol-3-phosphate 3-phosphatidyltransferase, mitochondrial (PGS1); EC 2.7.8.5
6. PGP(i-13:0/a-15:0) + Water => PG(i-13:0/a-15:0) + Phosphate; catalyst: Phosphatidylglycerophosphatase and protein-tyrosine phosphatase 1 (PTPMT1)
7. CDP-DG(i-12:0/i-16:0) + PG(i-13:0/a-15:0) => Cytidine monophosphate + CL(i-13:0/a-15:0/i-12:0/i-16:0); catalyst: Cardiolipin synthase (CRLS1)

Linked pathways:
Glycolysis via Dihydroxyacetone phosphate

References:
PMID 16678169, PMID 21173190, PMID 22409430, PMID 18238778, PMID 16460752, PMID 24549054, PMID 7772607, PMID 14702039, PMID 17974005